AGORA2 Enterococcus faecalis SF370: Aminosugar metabolism
Organism: Enterococcus faecalis SF370
12 reactions and 16 genes.

1. N-Acetylglucosamine Kinase, EC 2.7.1.59
   N-acetyl-D-glucosamine + ATP => N-acetyl-D-glucosamine 6-phosphate(2-) + ADP + H+  (cytosol)

2. N-Acetylglucosamine-6-Phosphate Deacetylase, EC 3.5.1.25
   N-acetyl-D-glucosamine 6-phosphate(2-) + H2O => Acetate + D-Glucosamine 6-phosphate  (cytosol)
   Genes: UM3_RS18455 or UM3_RS10805

3. Glucosamine-6-Phosphate Deaminase, EC 3.5.99.6
   D-Glucosamine 6-phosphate + H2O => D-Fructose 6-phosphate + Ammonium  (cytosol)
   Genes: UM3_RS06575 or UM3_RS06500

4. Glutamine-Fructose-6-Phosphate Transaminase, EC 2.6.1.16
   D-Fructose 6-phosphate + L-glutamine => D-Glucosamine 6-phosphate + L-glutamate  (cytosol)
   Genes: 1158655.3.2098.peg

5. N-acetylmannosamine 6-phosphate epimerase, EC 5.1.3.9
   N-acetyl-D-mannosamine 6-phosphate(2-) <=> N-acetyl-D-glucosamine 6-phosphate(2-)  (cytosol)
   Genes: UM3_RS06965

6. UDP-N-Acetylglucosamine Diphosphorylase, EC 2.7.7.23
   N-Acetyl-D-glucosamine 1-phosphate + H+ + UTP => Diphosphate + UDP-N-acetyl-alpha-D-glucosamine(2-)  (cytosol)
   Genes: 1158655.3.99_5_4.peg

7. UDP-N-acetylglucosamine 2-epimerase, EC 5.1.3.14
   UDP-N-acetyl-alpha-D-glucosamine(2-) <=> UDP-N-acetyl-D-mannosamine  (cytosol)
   Genes: UM3_RS17945

8. beta-1,4-N-acetylmannosaminyltransferase, EC 2.4.1.187
   UDP-N-acetyl-D-mannosamine + Undecaprenyl diphospho N-acetyl-glucosamine <=> N-Acetyl-beta-D-mannosaminyl-1,4-N-acetyl-D- glucosaminyldiphosphoundecaprenol + H+ + UDP  (cytosol)
   Genes: UM3_RS10115

9. UDP-N-acetyl-D-glucosamine 2-epimerase (Hydrolysis), EC 3.2.1.183, 5.1.3.14, 5.1.3.7
   H2O + UDP-N-acetyl-alpha-D-glucosamine(2-) <=> N-acetyl-D-mannosamine + H+ + UDP  (cytosol)
   Genes: UM3_RS17945

10. UDP-N-Acetylglucosamine 4-Epimerase, EC 5.1.3.7
   UDP-N-acetyl-alpha-D-glucosamine(2-) <=> UDP-N-acetyl-D-galactosamine(2-)  (cytosol)
   Genes: UM3_RS07505 or UM3_RS14900 or UM3_RS17570 or UM3_RS09620

11. UDP-N-acetylglucosamine 1-carboxyvinyltransferase (EC 2.5.1.7)
   Phosphoenolpyruvate + UDP-N-acetyl-alpha-D-glucosamine(2-) <=> phosphate + UDP-N-acetyl-3-O-(1-carboxyvinyl)-D-glucosamine  (cytosol)
   Genes: UM3_RS10095 or UM3_RS16755

12. UDPgalactopyranose mutase, EC 5.4.99.9
   UDP-D-galactose(2-) => UDP-D-galacto-1,4-furanose  (cytosol)
   Genes: UM3_RS16185

Genes: UM3_RS18455, UM3_RS10805, UM3_RS06965, UM3_RS06575, UM3_RS06500, 1158655.3.2098.peg, UM3_RS10115, UM3_RS17945, UM3_RS07505, UM3_RS14900, UM3_RS17570, UM3_RS09620, UM3_RS10095, UM3_RS16755, 1158655.3.99_5_4.peg, UM3_RS16185